One subsystem of nanno_CCMP537_ori (svooss/iSO1949_N_oceanica-GEM), a genome-scale metabolic model of an organism or community that the file does not name: 9 reactions and 17 genes.

reaction | equation | compartment | EC | gene rule | PMID
Calcium transport via ABC system | ADP [cytoplasm] + H+ [cytoplasm] + Phosphate [cytoplasm] + Calcium [cytoplasm] -> ATP [cytoplasm] + H2O [cytoplasm] + Calcium [extracellular] | several | 3.6.3, 3.6.3.8 | NSV4U014101.m.32634 or NSV4U021063.m.37947 or NSV4U002840.m.19005 or NSV4U020943.m.37820 or NSV4U000216.m.14247 or evm.model.NODE_2425_length_6350_cov_35.270081.2 or NSV4U015921.m.34143 or NSV4U000330.m.14512 or NSV4U000216.m.14248 or NSV4U011788.m.30606 or NSV4U002307.m.18170 | -
Iron (III) transport via ABC system | ADP [cytoplasm] + Fe3+ [cytoplasm] + H+ [cytoplasm] + Phosphate [cytoplasm] -> ATP [cytoplasm] + Fe3+ [extracellular] + H2O [cytoplasm] | several | 3.6.3.30 | NSV4U004721.m.21932 | -
Copper export via ATPase | ADP [cytoplasm] + H+ [cytoplasm] + Phosphate [cytoplasm] + Cu2+ [extracellular] -> ATP [cytoplasm] + H2O [cytoplasm] + Cu2+ [cytoplasm] | several | 3.6.3, 3.6.3.4 | NSV4U002733.m.18851 | -
H+-exporting ATPase | ADP [cytoplasm] + 2 H+ [extracellular] + Phosphate [cytoplasm] -> ATP [cytoplasm] + H+ [cytoplasm] + H2O [cytoplasm] | several | 3.6.3.6 | NSV4U000361.m.14577 or NSV4U020037.m.36822 or NSV4U014142.m.32677 | -
NaKt 1 | ADP [cytoplasm] + H+ [cytoplasm] + Sodium [extracellular] + Phosphate [cytoplasm] + Potassium [cytoplasm] -> ATP [cytoplasm] + H2O [cytoplasm] + Sodium [cytoplasm] + Potassium [extracellular] | several | 3.6.3.9 | evm.model.NODE_11607_length_184900_cov_29.551151.44 | -
METhm | L-methionine [H] <-> L-Methionine [mitochondrion] | several | - | - | -
ETHAMPhc | ethanolamine phosphate [H] <-> Ethanolamine phosphate [cytoplasm] | several | - | - | -
INOShc | myo-Inositol [H] <-> myo-Inositol [cytoplasm] | several | - | - | -
CDPEAhc | CDPethanolamine [H] <-> CDPethanolamine [cytoplasm] | several | - | - | -

Genes: NSV4U014101.m.32634, NSV4U021063.m.37947, NSV4U002840.m.19005, NSV4U020943.m.37820, NSV4U000216.m.14247, evm.model.NODE_2425_length_6350_cov_35.270081.2, NSV4U015921.m.34143, NSV4U000330.m.14512, NSV4U000216.m.14248, NSV4U011788.m.30606, NSV4U002307.m.18170, NSV4U004721.m.21932, NSV4U002733.m.18851, NSV4U000361.m.14577, NSV4U020037.m.36822, NSV4U014142.m.32677, evm.model.NODE_11607_length_184900_cov_29.551151.44

Subsystem: Transport